One subsystem of Fusarium_graminearum_carvefungi_after_stoichiometry_correction (JorgeAEP/JorgeEspejel_MasterThesis), a genome-scale metabolic model of Fusarium graminearum: 24 reactions and 22 genes.
The model file names no subsystems; reactions are grouped by the subsystem or pathway that their identifiers have in BiGG, VMH, KEGG or MetaCyc, so a group may be only a fragment of its pathway.

reaction | equation | compartment | EC | gene rule | PMID
sn-Glycerol-3-phosphate:NAD+ 2-oxidoreductase (1.1.1.8|1.1.1.94) | glycerone phosphate + H+ + NADH(2-) -> sn-glycerol 3-phosphate(2-) + NAD(1-) | cytosol | 1.1.1.8, 1.1.1.94 | FGSG_05735 | -
Acyl-CoA:glycerone-phosphate O-acyltransferase (2.3.1.42) | acyl-CoA + glycerone phosphate -> 1-acylglycerone 3-phosphate + coenzyme A(4-) | cytosol | 2.3.1.42 | FGSG_13299 | -
1-acylglycerone phosphate reductase (1.1.1.101) | 1-acylglycerone 3-phosphate + NADPH(4-) -> 1-acyl-sn-glycerol 3-phosphate + NADP(3-) | cytosol | 1.1.1.101 | FGSG_12443 or FGSG_02247 | -
CTP:phosphatidate cytidyltransferase (2.7.7.41) | CTP(4-) + H+ + phosphatidate -> CDP-diacylglycerol(2-) + diphosphate(3-) | mitochondrion | 2.7.7.41 | XP_011321386.1 | -
CDP-diacylglycerol:sn-glycerol-3-phosphate 3-phosphatidyltransferase (2.7.8.5) | CDP-diacylglycerol(2-) + sn-glycerol 3-phosphate(2-) -> CMP(2-) + 1-(3-sn-phosphatidyl)-sn-glycerol 3-phosphate + H+ | mitochondrion | 2.7.8.5 | FGSG_09004 | -
Phosphatidylglycerophosphate phosphohydrolase (3.1.3.27) | water + 1-(3-sn-phosphatidyl)-sn-glycerol 3-phosphate -> phosphatidylglycerol(1-) + hydrogenphosphate | mitochondrion | 3.1.3.27 | XP_011324744.1 or FGSG_12867 | -
Phsophatidyl-L-serine carboxy-lyase (4.1.1.65) | H+ + 3-sn-phosphatidyl-L-serine(1-) -> carbon dioxide + phosphatidylethanolamine zwitterion | cytosol | 4.1.1.65 | FGSG_10007 | -
S-adenosyl-L-methionine:phosphatidylethanolamine N-methyltransferase (2.1.1.17) | S-adenosyl-L-methionine zwitterion + phosphatidylethanolamine zwitterion <-> S-adenosyl-L-homocysteine zwitterion + 2 H+ + phosphatidyl-N-methylethanolamine | cytosol | 2.1.1.17 | FGSG_05066 | -
S-adenosyl-L-methionine:phosphatidyl-N-methylethanolamine N-methyltransferase (2.1.1.16|2.1.1.71) | S-adenosyl-L-methionine zwitterion + phosphatidyl-N-methylethanolamine <-> S-adenosyl-L-homocysteine zwitterion + 2 H+ + phosphatidyl-N,N-dimethylethanolamine | cytosol | 2.1.1.16, 2.1.1.71 | FGSG_08613 | -
S-adenosyl-L-methionine:phosphatidyl-N-dimethylethanolamine N-methyltransferase (2.1.1.16|2.1.1.71) | S-adenosyl-L-methionine zwitterion + phosphatidyl-N,N-dimethylethanolamine <-> S-adenosyl-L-homocysteine zwitterion + H+ + 1,2-diacyl-sn-glycero-3-phosphocholine | cytosol | 2.1.1.16, 2.1.1.71 | FGSG_08613 | -
phosphatidylcholine 2-acylhydrolase (3.1.1.4) | water + 1,2-diacyl-sn-glycero-3-phosphocholine -> 1-O-acyl-sn-glycero-3-phosphocholine(1+) + fatty acid | cytosol | 3.1.1.4 | FGSG_01969 | -
1-Acyl-sn-glycero-3-phosphocholine acylhydrolase (3.1.1.5) | 1-O-acyl-sn-glycero-3-phosphocholine(1+) + water -> fatty acid + sn-glycero-3-phosphocholine + H+ | cytosol | 3.1.1.5 | FGSG_05297 | -
sn-Glycero-3-phosphocholine glycerophosphohydrolase (3.1.4.2|3.1.4.46) | sn-glycero-3-phosphocholine + water -> choline + sn-glycerol 3-phosphate(2-) + H+ | cytosol | 3.1.4.2, 3.1.4.46 | FGSG_01473 | -
ATP:choline phosphotransferase (2.7.1.32) | ATP(4-) + choline -> ADP(3-) + choline phosphate(1-) + H+ | cytosol | 2.7.1.32 | FGSG_09539 | -
phosphatidylcholine phosphatidohydrolase (3.1.4.4) | water + 1,2-diacyl-sn-glycero-3-phosphocholine -> choline + phosphatidate + 2 H+ | cytosol | 3.1.4.4 | FGSG_09917 | -
CTP:phosphatidate cytidyltransferase (2.7.7.41) | CTP(4-) + H+ + phosphatidate -> CDP-diacylglycerol(2-) + diphosphate(3-) | cytosol | 2.7.7.41 | XP_011321386.1 | -
phosphatidylethanolamine 2-acylhydrolase (3.1.1.4) | phosphatidylethanolamine zwitterion + water -> 1-acyl-sn-glycero-3-phosphoethanolamine + fatty acid | cytosol | 3.1.1.4 | FGSG_01969 | -
1-Acyl-sn-glycero-3-phosphoethanolamine aldehydohydrolase (3.1.1.5) | 1-acyl-sn-glycero-3-phosphoethanolamine + water -> fatty acid + sn-glycero-3-phosphoethanolamine zwitterion | cytosol | 3.1.1.5 | FGSG_05297 | -
sn-Glycero-3-phosphoethanolamine glycerophosphohydrolase (3.1.4.2|3.1.4.46) | sn-glycero-3-phosphoethanolamine zwitterion + water -> ethanolaminium(1+) + sn-glycerol 3-phosphate(2-) + H+ | cytosol | 3.1.4.2, 3.1.4.46 | FGSG_01473 | -
ATP:ethanolamine O-phosphotransferase (2.7.1.82) | ATP(4-) + ethanolaminium(1+) -> ADP(3-) + O-phosphonatoethanaminium(1-) + H+ | cytosol | 2.7.1.82 | FGSG_01309 | -
CTP:ethanolamine-phosphate cytidylyltransferase (2.7.7.14) | CTP(4-) + O-phosphonatoethanaminium(1-) + H+ -> CDP-ethanolamine(1-) + diphosphate(3-) | cytosol | 2.7.7.14 | FGSG_04571 | -
CDPethanolamine:1.2-diacylglycerol ethanolaminephosphotransferase (2.7.8.1) | 1,2-diacyl-sn-glycerol + CDP-ethanolamine(1-) -> CMP(2-) + H+ + phosphatidylethanolamine zwitterion | cytosol | 2.7.8.1 | FGSG_08706 or FGSG_09402 | -
Phosphatidylethanolamine ethanolaminephosphohydrolase (3.1.4.3) | phosphatidylethanolamine zwitterion + water -> 1,2-diacyl-sn-glycerol + O-phosphonatoethanaminium(1-) + H+ | cytosol | 3.1.4.3 | FGSG_11236 | -
CTP:1.2-diacyl-sn-glycerol 3-phosphotransferase (2.7.1.174) | 1,2-diacyl-sn-glycerol + CTP(4-) -> CDP(3-) + H+ + phosphatidate | cytosol | 2.7.1.174 | FGSG_10897 | -

Genes: FGSG_12443, FGSG_02247, FGSG_05735, FGSG_08613, FGSG_05066, FGSG_13299, FGSG_10897, FGSG_09539, FGSG_01309, FGSG_04571, XP_011321386.1, FGSG_08706, FGSG_09402, FGSG_09004, FGSG_01969, FGSG_05297, XP_011324744.1, FGSG_12867, FGSG_01473, FGSG_11236, FGSG_09917, FGSG_10007

Subsystem: Glycerophospholipid metabolism